# Biosynthesis of secondary metabolites - Mesoterricola silvestris (part 2 of 2)
KEGG pathway msil01110
Organism: Mesoterricola silvestris (Prokaryotes > Bacteria > Acidobacteriota > Mesoterricola)
The steps and any description are KEGG's general ones. This genome's genes are matched to them by orthology.
Only part of this genome's gene assignments is listed here.

[Further reactions]
Propanoyl-CoA + Acetyl-CoA <=> 2-Methylacetoacetyl-CoA. Propanoyl-CoA + Acetyl-CoA <=> CoA + 2-Methylacetoacetyl-CoA (R00927, EC 2.3.1.16). Catalysed by acetyl-CoA acyltransferase: fadA.
cis-beta-D-Glucosyl-2-hydroxycinnamate <=> cis-2-Hydroxycinnamate. cis-beta-D-Glucosyl-2-hydroxycinnamate + H2O <=> cis-2-Hydroxycinnamate + D-Glucose (R04998, EC 3.2.1.21). Catalysed by beta-glucosidase: METEAL_08610.
Malonyl-CoA <=> Dodecanoyl-[acyl-carrier protein]. Malonyl-CoA + Acetyl-CoA <=> Dodecanoyl-[acyl-carrier protein] (R11671). Catalysed by 3-oxoacyl-[acyl-carrier protein] reductase: METEAL_03250, fabG_1 (METEAL_05050), METEAL_06190, METEAL_08680, fabG_2 (METEAL_30980); enoyl-[acyl-carrier protein] reductase I: METEAL_39850; [acyl-carrier-protein] S-malonyltransferase: fabD-2.
L-Aspartate <=> Oxaloacetate. L-Aspartate + 2-Oxoglutarate <=> Oxaloacetate + L-Glutamate (R00355, EC 2.6.1.1). Catalysed by aspartate aminotransferase: METEAL_08210, aspC.
Pyruvate <=> Phosphoenolpyruvate. ATP + Pyruvate <=> ADP + Phosphoenolpyruvate (R00200, EC 2.7.1.40). Catalysed by pyruvate kinase: METEAL_16850.
Pyruvate <=> Acetyl-CoA. Pyruvate + CoA + NAD+ <=> Acetyl-CoA + CO2 + NADH + H+ (R00209, EC 1.2.1.104). Catalysed by dihydrolipoyl dehydrogenase: METEAL_39320.
Pyruvate <=> Acetyl-CoA. 2 Reduced ferredoxin + Acetyl-CoA + CO2 + 2 H+ <=> 2 Oxidized ferredoxin + Pyruvate + CoA (R01196, EC 1.2.7.1, 1.2.7.11). Catalysed by 2-oxoglutarate/2-oxoacid ferredoxin oxidoreductase subunit alpha: METEAL_25950, METEAL_31500, METEAL_38170; 2-oxoglutarate/2-oxoacid ferredoxin oxidoreductase subunit beta: METEAL_25960, METEAL_38180; pyruvate-ferredoxin/flavodoxin oxidoreductase: nifJ (METEAL_29990).
Oxaloacetate <=> Phosphoenolpyruvate. GTP + Oxaloacetate <=> GDP + Phosphoenolpyruvate + CO2 (R00431, EC 4.1.1.32). Catalysed by phosphoenolpyruvate carboxykinase (GTP): pckG (METEAL_05460).
Oxaloacetate <=> Phosphoenolpyruvate. ITP + Oxaloacetate <=> IDP + Phosphoenolpyruvate + CO2 (R00726, EC 4.1.1.32). Catalysed by phosphoenolpyruvate carboxykinase (GTP): pckG.
4-Coumarate <=> 4-Hydroxystyrene. 4-Coumarate <=> 4-Hydroxystyrene + CO2 (R02952, EC 4.1.1.102). Catalysed by flavin prenyltransferase: METEAL_09710, ubiX_1.
3,4-Dihydroxy-L-phenylalanine <=> Dopamine. 3,4-Dihydroxy-L-phenylalanine <=> Dopamine + CO2 (R02080, EC 4.1.1.28). Catalysed by aromatic-L-amino-acid/L-tryptophan decarboxylase: METEAL_31060.
L-Tyrosine <=> 3-(4-Hydroxyphenyl)pyruvate. L-Tyrosine + 2-Oxoglutarate <=> 3-(4-Hydroxyphenyl)pyruvate + L-Glutamate (R00734, EC 2.6.1.1, 2.6.1.9). Catalysed by aspartate aminotransferase: METEAL_08210, aspC; histidinol-phosphate aminotransferase: METEAL_08890, hisC.
L-Tyrosine <=> Tyramine. L-Tyrosine <=> Tyramine + CO2 (R00736, EC 4.1.1.28). Catalysed by aromatic-L-amino-acid/L-tryptophan decarboxylase: METEAL_31060.
Dimethylallyl diphosphate <=> tRNA containing 6-isopentenyladenosine. Dimethylallyl diphosphate + tRNA adenine <=> Diphosphate + tRNA containing 6-isopentenyladenosine (R01122, EC 2.5.1.75). Catalysed by tRNA dimethylallyltransferase: miaA (METEAL_28180).
Chorismate <=> 3-[(1-Carboxyvinyl)oxy]benzoate. Chorismate <=> 3-[(1-Carboxyvinyl)oxy]benzoate + H2O (R10666, EC 4.2.1.151). Catalysed by chorismate dehydratase: mqnA (METEAL_22400).
3-[(1-Carboxyvinyl)oxy]benzoate <=> 6-Amino-6-deoxyfutalosine. S-Adenosyl-L-methionine + 3-[(1-Carboxyvinyl)oxy]benzoate + H2O <=> 6-Amino-6-deoxyfutalosine + L-Methionine + HCO3- (R10667, EC 2.5.1.120). Catalysed by aminodeoxyfutalosine synthase: mqnE (METEAL_16010).
Dehypoxanthine futalosine <=> Cyclic dehypoxanthine futalosine. Dehypoxanthine futalosine + S-Adenosyl-L-methionine <=> Cyclic dehypoxanthine futalosine + 5'-Deoxyadenosine + L-Methionine (R08588, EC 1.21.98.1). Catalysed by cyclic dehypoxanthinyl futalosine synthase: mqnC (METEAL_22090).
Cyclic dehypoxanthine futalosine <=> 1,4-Dihydroxy-6-naphthoate. Cyclic dehypoxanthine futalosine <=> 1,4-Dihydroxy-6-naphthoate + Glycerone (R08589, EC 4.1.99.29). Catalysed by 5,8-dihydroxy-2-naphthoate synthase: mqnD (METEAL_30170).
Menaquinone <=> Menaquinol. Menaquinone + H+ + NADH <=> Menaquinol + NAD+ (R02964, EC 1.6.5.2). Catalysed by NAD(P)H dehydrogenase (quinone): METEAL_27730.
Phylloquinol <=> Phylloquinone. Phylloquinone + NADH + H+ <=> Phylloquinol + NAD+ (R03816, EC 1.6.5.2). Catalysed by NAD(P)H dehydrogenase (quinone): METEAL_27730.
L-Valine <=> 3-Methyl-2-oxobutanoic acid. L-Valine + Pyruvate <=> 3-Methyl-2-oxobutanoic acid + L-Alanine (R01215, EC 2.6.1.66). Catalysed by alanine-synthesizing transaminase: METEAL_10770.
2-Oxoglutarate <=> Succinyl-CoA. 2 Reduced ferredoxin + Succinyl-CoA + CO2 + 2 H+ <=> 2 Oxidized ferredoxin + 2-Oxoglutarate + CoA (R01197, EC 1.2.7.11, 1.2.7.3). Catalysed by 2-oxoglutarate/2-oxoacid ferredoxin oxidoreductase subunit alpha: METEAL_25950, METEAL_31500, METEAL_38170; 2-oxoglutarate/2-oxoacid ferredoxin oxidoreductase subunit beta: METEAL_25960, METEAL_38180.
2-Oxoglutarate <=> Succinyl-CoA. 2-Oxoglutarate + CoA + NAD+ <=> Succinyl-CoA + CO2 + NADH + H+ (R08549, EC 1.2.1.105). Catalysed by dihydrolipoyl dehydrogenase: METEAL_39320; 2-oxoglutarate dehydrogenase E2 component (dihydrolipoamide succinyltransferase): bfmBB (METEAL_16360).
L-Glutamate <=> 2-Oxoglutarate. 2 L-Glutamate + NADP+ <=> L-Glutamine + 2-Oxoglutarate + NADPH + H+ (R00114, EC 1.4.1.13). Catalysed by glutamate synthase (NADPH) large chain: METEAL_34690; glutamate synthase (NADPH) small chain: METEAL_06530.
L-Glutamate <=> L-Glutamyl 5-phosphate. ATP + L-Glutamate <=> ADP + L-Glutamyl 5-phosphate (R00239, EC 2.7.2.11). Catalysed by glutamate 5-kinase: METEAL_39010.
N-Acetyl-L-glutamate <=> N-Acetyl-L-glutamate 5-phosphate. ATP + N-Acetyl-L-glutamate <=> ADP + N-Acetyl-L-glutamate 5-phosphate (R02649, EC 2.7.2.8). Catalysed by acetylglutamate kinase: argB (METEAL_32760).
Uroporphyrinogen I <=> Coproporphyrinogen I. Uroporphyrinogen I <=> Coproporphyrinogen I + 4 CO2 (R04972, EC 4.1.1.37). Catalysed by uroporphyrinogen decarboxylase: hemE.
Coproporphyrinogen III <=> Coproporphyrin III. Coproporphyrinogen III + 3 Oxygen <=> Coproporphyrin III + 3 Hydrogen peroxide (R04178, EC 1.3.3.15). Catalysed by protoporphyrinogen/coproporphyrinogen III oxidase: METEAL_31640.
3-Phospho-D-glycerate <=> 3-Phospho-D-glyceroyl phosphate. ATP + 3-Phospho-D-glycerate <=> ADP + 3-Phospho-D-glyceroyl phosphate (R01512, EC 2.7.2.3). Catalysed by phosphoglycerate kinase: METEAL_17670.
L-Serine <=> Pyruvate. L-Serine <=> Pyruvate + Ammonia (R00220, EC 4.3.1.17, 4.3.1.19). Catalysed by L-serine dehydratase: METEAL_24270, METEAL_24280; threonine dehydratase: ilvA (METEAL_32610).
L-Serine <=> O-Phospho-L-serine. O-Phospho-L-serine + H2O <=> L-Serine + Orthophosphate (R00582, EC 3.1.3.3). Catalysed by phosphoserine phosphatase: METEAL_00540.
O-Phospho-L-serine <=> 3-Phosphonooxypyruvate. O-Phospho-L-serine + 2-Oxoglutarate <=> 3-Phosphonooxypyruvate + L-Glutamate (R04173, EC 2.6.1.52). Catalysed by phosphoserine aminotransferase: serC (METEAL_12840).
L-Serine <=> L-Cysteine. L-Serine + Hydrogen sulfide <=> L-Cysteine + H2O (R00891, EC 4.2.1.22). Catalysed by cystathionine beta-synthase: METEAL_41290.
L-Serine <=> L-Cystathionine. L-Serine + L-Homocysteine <=> L-Cystathionine + H2O (R01290, EC 4.2.1.22). Catalysed by cystathionine beta-synthase: METEAL_41290.
L-Cystathionine <=> L-Cysteine. L-Cystathionine + H2O <=> L-Cysteine + Ammonia + 2-Oxobutanoate (R01001, EC 4.4.1.1). Catalysed by cystathionine gamma-lyase: metB (METEAL_12990), mdeA (METEAL_42090).
L-Homocysteine <=> L-Methionine. 5-Methyltetrahydrofolate + L-Homocysteine <=> Tetrahydrofolate + L-Methionine (R00946, EC 2.1.1.13). Catalysed by 5-methyltetrahydrofolate--homocysteine methyltransferase: METEAL_02140; methionine synthase / methylenetetrahydrofolate reductase (NADH): metF-2 (METEAL_02160).
2-(2'-Methylthio)ethylmalic acid <=> 3-(2'-Methylthio)ethylmalic acid (R08620, EC 4.2.1.170). Catalysed by 3-isopropylmalate/(R)-2-methylmalate dehydratase large subunit: METEAL_02240, leuC.
2-Oxo-5-methylthiopentanoic acid <=> Homomethionine. 2-Oxo-5-methylthiopentanoic acid + L-Amino acid <=> Homomethionine + 2-Oxo acid (R08622, EC 2.6.1.-). Catalysed by branched-chain amino acid aminotransferase: ilvE.
D-Glycerate <=> 2-Phospho-D-glycerate. D-Glycerate + ATP <=> 2-Phospho-D-glycerate + ADP (R08572, EC 2.7.1.165). Catalysed by glycerate 2-kinase: METEAL_11000.
2-Phospho-D-glycerate <=> Phosphoenolpyruvate. 2-Phospho-D-glycerate <=> Phosphoenolpyruvate + H2O (R00658, EC 4.2.1.11). Catalysed by enolase 1/2/3: eno_1 (METEAL_06860), eno_2 (METEAL_41550).
2-Phospho-D-glycerate <=> 3-Phospho-D-glycerate (R01518, EC 5.4.2.12). Catalysed by 2,3-bisphosphoglycerate-independent phosphoglycerate mutase: gpmI (METEAL_36200).
Ammonia <=> Carbamoyl phosphate. ATP + Ammonia + HCO3- <=> ADP + Carbamoyl phosphate + H2O (R00150, EC 2.7.2.2). Catalysed by carbamate kinase: METEAL_06540, METEAL_25780.
Ammonia <=> L-Glutamine. L-Glutamine + H2O <=> L-Glutamate + Ammonia (R00256, EC 6.3.5.5). Catalysed by carbamoyl-phosphate synthase large subunit: METEAL_03990, METEAL_30300; carbamoyl-phosphate synthase small subunit: carA.
Acarbose <=> Acarbose 7IV-phosphate. ATP + Acarbose <=> ADP + Acarbose 7IV-phosphate (R11184, EC 2.7.1.187). Catalysed by acarbose 7IV-phosphotransferase: METEAL_07780.
L-Proline <=> (S)-1-Pyrroline-5-carboxylate. L-Proline + NAD+ <=> (S)-1-Pyrroline-5-carboxylate + NADH + H+ (R01248, EC 1.5.1.2). Catalysed by pyrroline-5-carboxylate reductase: proC (METEAL_39020).
L-Proline <=> (S)-1-Pyrroline-5-carboxylate. L-Proline + NADP+ <=> (S)-1-Pyrroline-5-carboxylate + NADPH + H+ (R01251, EC 1.5.1.2). Catalysed by pyrroline-5-carboxylate reductase: proC.
L-Proline <=> (S)-1-Pyrroline-5-carboxylate. L-Proline + Quinone <=> (S)-1-Pyrroline-5-carboxylate + Hydroquinone (R01253, EC 1.5.5.2). Catalysed by proline dehydrogenase: METEAL_14580.
ATP + Glycerol <=> ADP + sn-Glycerol 3-phosphate (R00847, EC 2.7.1.30). Catalysed by glycerol kinase: glpK (METEAL_36430).
CDP-diacylglycerol <=> Phosphatidylserine. CDP-diacylglycerol + L-Serine <=> CMP + Phosphatidylserine (R01800, EC 2.7.8.8). Catalysed by CDP-diacylglycerol---serine O-phosphatidyltransferase: pssA (METEAL_40610).
Phosphatidylserine <=> Phosphatidylethanolamine. Phosphatidylserine <=> Phosphatidylethanolamine + CO2 (R02055, EC 4.1.1.65). Catalysed by phosphatidylserine decarboxylase: psd (METEAL_37370).
Phosphatidate <=> CDP-diacylglycerol. CTP + Phosphatidate <=> Diphosphate + CDP-diacylglycerol (R01799, EC 2.7.7.41). Catalysed by phosphatidate cytidylyltransferase: METEAL_37790.
Phosphatidate <=> 1-Acyl-sn-glycerol 3-phosphate. Phosphatidate + CoA <=> 1-Acyl-sn-glycerol 3-phosphate + Acyl-CoA (R02241, EC 2.3.1.51). Catalysed by 1-acyl-sn-glycerol-3-phosphate acyltransferase: METEAL_21660, METEAL_28170, METEAL_39330.
ADP <=> ATP. ATP + NDP <=> ADP + Nucleoside triphosphate (R00331, EC 2.7.4.6). Catalysed by nucleoside-diphosphate kinase: ndk (METEAL_09330).
L-Ornithine <=> L-Glutamate 5-semialdehyde. L-Ornithine + 2-Oxoglutarate <=> L-Glutamate 5-semialdehyde + L-Glutamate (R00667, EC 2.6.1.13). Catalysed by ornithine--oxo-acid transaminase: rocD (METEAL_30130).
L-Glutamate 5-semialdehyde <=> L-Glutamyl 5-phosphate. L-Glutamate 5-semialdehyde + Orthophosphate + NADP+ <=> L-Glutamyl 5-phosphate + NADPH + H+ (R03313, EC 1.2.1.41). Catalysed by glutamate-5-semialdehyde dehydrogenase: proA (METEAL_39000).
sn-Glycerol 3-phosphate <=> Glycerone phosphate. sn-Glycerol 3-phosphate + NAD+ <=> Glycerone phosphate + NADH + H+ (R00842, EC 1.1.1.94). Catalysed by glycerol-3-phosphate dehydrogenase (NAD(P)+): gpsA (METEAL_17970).
sn-Glycerol 3-phosphate <=> Glycerone phosphate. sn-Glycerol 3-phosphate + NADP+ <=> Glycerone phosphate + NADPH + H+ (R00844, EC 1.1.1.94). Catalysed by glycerol-3-phosphate dehydrogenase (NAD(P)+): gpsA.
sn-Glycerol 3-phosphate <=> Glycerone phosphate. sn-Glycerol 3-phosphate + FAD <=> Glycerone phosphate + FADH2 (R00848, EC 1.1.5.3). Catalysed by glycerol-3-phosphate dehydrogenase: METEAL_04600.
sn-Glycerol 3-phosphate <=> 1-Acyl-sn-glycerol 3-phosphate. Acyl phosphate + sn-Glycerol 3-phosphate <=> 1-Acyl-sn-glycerol 3-phosphate + Orthophosphate (R12241, EC 2.3.1.275). Catalysed by acyl phosphate:glycerol-3-phosphate acyltransferase: plsY (METEAL_17980).
D-Ribulose 5-phosphate <=> D-Xylulose 5-phosphate (R01529, EC 5.1.3.1). Catalysed by ribulose-phosphate 3-epimerase: rpe (METEAL_22880).
2-Polyprenyl-6-methoxy-1,4-benzoquinone <=> 2-Polyprenyl-3-methyl-6-methoxy-1,4-benzoquinone. 2-Polyprenyl-6-methoxy-1,4-benzoquinone + S-Adenosyl-L-methionine <=> 2-Polyprenyl-3-methyl-6-methoxy-1,4-benzoquinone + S-Adenosyl-L-homocysteine (R08774). Catalysed by demethylmenaquinone methyltransferase / 2-methoxy-6-polyprenyl-1,4-benzoquinol methylase: menG.
D-Fructose 6-phosphate <=> D-Fructose 1,6-bisphosphate. ATP + D-Fructose 6-phosphate <=> ADP + D-Fructose 1,6-bisphosphate (R00756, EC 2.7.1.11). Catalysed by 6-phosphofructokinase 1: pfkA (METEAL_06640); ATP-dependent phosphofructokinase / diphosphate-dependent phosphofructokinase: pfk-2 (METEAL_24430), pfp (METEAL_25830), pfk-1 (METEAL_34470).
D-Fructose 1,6-bisphosphate <=> Glycerone phosphate + D-Glyceraldehyde 3-phosphate (R01068, EC 4.1.2.13). Catalysed by fructose-bisphosphate aldolase, class II: fba (METEAL_14790); fructose-bisphosphate aldolase, class I: METEAL_14710.
D-Glyceraldehyde 3-phosphate <=> Glycerone phosphate (R01015, EC 5.3.1.1). Catalysed by triosephosphate isomerase (TIM): tpiA (METEAL_17660).
D-Glyceraldehyde 3-phosphate <=> 3-Phospho-D-glyceroyl phosphate. D-Glyceraldehyde 3-phosphate + Orthophosphate + NAD+ <=> 3-Phospho-D-glyceroyl phosphate + NADH + H+ (R01061, EC 1.2.1.12). Catalysed by glyceraldehyde 3-phosphate dehydrogenase (phosphorylating): gap (METEAL_16810), gapA_1 (METEAL_16820), gapA_2 (METEAL_16830).
D-Glyceraldehyde 3-phosphate + D-Fructose 6-phosphate <=> D-Erythrose 4-phosphate + D-Xylulose 5-phosphate. D-Fructose 6-phosphate + D-Glyceraldehyde 3-phosphate <=> D-Erythrose 4-phosphate + D-Xylulose 5-phosphate (R01067, EC 2.2.1.1). Catalysed by transketolase: tkt (METEAL_07860).
D-Glyceraldehyde 3-phosphate + Sedoheptulose 7-phosphate <=> D-Xylulose 5-phosphate + D-Ribose 5-phosphate. Sedoheptulose 7-phosphate + D-Glyceraldehyde 3-phosphate <=> D-Ribose 5-phosphate + D-Xylulose 5-phosphate (R01641, EC 2.2.1.1). Catalysed by transketolase: tkt.
D-Ribose 5-phosphate <=> 5-Phospho-alpha-D-ribose 1-diphosphate. ATP + D-Ribose 5-phosphate <=> AMP + 5-Phospho-alpha-D-ribose 1-diphosphate (R01049, EC 2.7.6.1). Catalysed by ribose-phosphate pyrophosphokinase: prs (METEAL_03430).
D-Ribose 5-phosphate <=> D-Ribulose 5-phosphate (R01056, EC 5.3.1.6). Catalysed by ribose 5-phosphate isomerase B: rpiB (METEAL_19400), METEAL_41250.
D-Glyceraldehyde 3-phosphate + Sedoheptulose 7-phosphate <=> D-Erythrose 4-phosphate + D-Fructose 6-phosphate. Sedoheptulose 7-phosphate + D-Glyceraldehyde 3-phosphate <=> D-Erythrose 4-phosphate + D-Fructose 6-phosphate (R08575, EC 2.2.1.2). Catalysed by transaldolase: tal2 (METEAL_40650).
D-Fructose 6-phosphate <=> D-Fructose 1,6-bisphosphate. D-Fructose 1,6-bisphosphate + H2O <=> D-Fructose 6-phosphate + Orthophosphate (R00762, EC 3.1.3.11). Catalysed by fructose-1,6-bisphosphatase II: METEAL_10970; fructose-1,6-bisphosphatase II / sedoheptulose-1,7-bisphosphatase: METEAL_16250.
D-Fructose 6-phosphate <=> D-Fructose 1,6-bisphosphate. Diphosphate + D-Fructose 6-phosphate <=> Orthophosphate + D-Fructose 1,6-bisphosphate (R00764, EC 2.7.1.90). Catalysed by ATP-dependent phosphofructokinase / diphosphate-dependent phosphofructokinase: pfk-2, pfp, pfk-1.
2-Oxoadipate <=> Glutaryl-CoA. 2-Oxoadipate + CoA + NAD+ <=> Glutaryl-CoA + CO2 + NADH + H+ (R01933, EC 1.2.1.-). Catalysed by dihydrolipoyl dehydrogenase: METEAL_39320; 2-oxoglutarate dehydrogenase E2 component (dihydrolipoamide succinyltransferase): bfmBB.
Glutaryl-CoA <=> Crotonoyl-CoA. Glutaryl-CoA + Electron-transferring flavoprotein <=> Crotonoyl-CoA + Reduced electron-transferring flavoprotein + CO2 (R02488, EC 1.3.8.6). Catalysed by glutaryl-CoA dehydrogenase: gcdH (METEAL_34480).
Indole <=> L-Tryptophan. L-Serine + Indole <=> L-Tryptophan + H2O (R00674, EC 4.2.1.20). Catalysed by tryptophan synthase alpha chain: trpA; tryptophan synthase beta chain: METEAL_24930.
L-Arginine <=> L-Citrulline. L-Arginine + H2O <=> L-Citrulline + Ammonia (R00552, EC 3.5.3.6). Catalysed by arginine deiminase: arcA2 (METEAL_30480).
L-Arginine <=> Agmatine. L-Arginine <=> Agmatine + CO2 (R00566, EC 4.1.1.19). Catalysed by arginine decarboxylase: speA (METEAL_15860).
Agmatine <=> N-Carbamoylputrescine. Agmatine + H2O <=> N-Carbamoylputrescine + Ammonia (R01416, EC 3.5.3.12). Catalysed by agmatine deiminase: METEAL_08070.
Propanoyl-CoA <=> (S)-Methylmalonyl-CoA. ATP + Propanoyl-CoA + HCO3- <=> ADP + Orthophosphate + (S)-Methylmalonyl-CoA (R01859, EC 6.4.1.3). Catalysed by propionyl-CoA carboxylase beta subunit: METEAL_04140, METEAL_40990; acetyl-CoA/propionyl-CoA/long-chain acyl-CoA carboxylase, biotin carboxylase, biotin carboxyl carrier protein: METEAL_11920; acetyl-CoA/propionyl-CoA carboxylase carboxyl transferase subunit: METEAL_12370.
Prephenate <=> 3-(4-Hydroxyphenyl)pyruvate. Prephenate + NAD+ <=> 3-(4-Hydroxyphenyl)pyruvate + CO2 + NADH + H+ (R01728, EC 1.3.1.12). Catalysed by prephenate dehydrogenase: METEAL_38310.
Isocitrate <=> 2-Oxoglutarate. Isocitrate + NAD+ <=> 2-Oxoglutarate + CO2 + NADH + H+ (R00709, EC 1.1.1.41). Catalysed by isocitrate dehydrogenase (NAD+): METEAL_02210.
Isocitrate <=> Oxalosuccinate. Isocitrate + NADP+ <=> Oxalosuccinate + NADPH + H+ (R01899, EC 1.1.1.42). Catalysed by isocitrate dehydrogenase: icd (METEAL_20330).
Oxalosuccinate <=> 2-Oxoglutarate. Oxalosuccinate <=> 2-Oxoglutarate + CO2 (R00268, EC 1.1.1.42). Catalysed by isocitrate dehydrogenase: icd.
(S)-Malate <=> Oxaloacetate. (S)-Malate + Quinone <=> Oxaloacetate + Hydroquinone (R00361, EC 1.1.5.4). Catalysed by malate dehydrogenase (quinone): mqo (METEAL_04210).
(S)-Malate <=> Fumarate. (S)-Malate <=> Fumarate + H2O (R01082, EC 4.2.1.2). Catalysed by fumarate hydratase subunit alpha: METEAL_25300; fumarate hydratase subunit beta: METEAL_25290.
D-Glucose 1-phosphate <=> alpha-D-Glucose 6-phosphate (R00959, EC 5.4.2.2). Catalysed by phosphoglucomutase: METEAL_23020.
alpha-D-Glucose 6-phosphate <=> beta-D-Glucose 6-phosphate (R02739, EC 5.3.1.9). Catalysed by glucose-6-phosphate isomerase: pgi (METEAL_13270).
beta-D-Glucose 6-phosphate <=> D-Glucono-1,5-lactone 6-phosphate. beta-D-Glucose 6-phosphate + NADP+ <=> D-Glucono-1,5-lactone 6-phosphate + NADPH + H+ (R02736, EC 1.1.1.363, 1.1.1.49). Catalysed by glucose-6-phosphate 1-dehydrogenase: zwf (METEAL_12950).
D-Glucono-1,5-lactone 6-phosphate <=> 6-Phospho-D-gluconate. D-Glucono-1,5-lactone 6-phosphate + H2O <=> 6-Phospho-D-gluconate (R02035, EC 3.1.1.31). Catalysed by 6-phosphogluconolactonase: METEAL_12940.
6-Phospho-D-gluconate <=> D-Ribulose 5-phosphate. 6-Phospho-D-gluconate + NADP+ <=> D-Ribulose 5-phosphate + CO2 + NADPH + H+ (R01528, EC 1.1.1.44). Catalysed by 6-phosphogluconate dehydrogenase: gnd (METEAL_12930).
6-Phospho-D-gluconate <=> D-Ribulose 5-phosphate. 6-Phospho-D-gluconate + NAD+ <=> D-Ribulose 5-phosphate + CO2 + NADH + H+ (R10221, EC 1.1.1.343). Catalysed by 6-phosphogluconate dehydrogenase: gnd.
beta-D-Glucose 6-phosphate <=> D-Glucono-1,5-lactone 6-phosphate. beta-D-Glucose 6-phosphate + NAD+ <=> D-Glucono-1,5-lactone 6-phosphate + NADH + H+ (R10907, EC 1.1.1.363). Catalysed by glucose-6-phosphate 1-dehydrogenase: zwf.
alpha-D-Glucose 6-phosphate <=> beta-D-Fructose 6-phosphate (R02740, EC 5.3.1.9). Catalysed by glucose-6-phosphate isomerase: pgi.
alpha-D-Glucose 6-phosphate <=> D-Fructose 6-phosphate (R13199, EC 5.3.1.9). Catalysed by glucose-6-phosphate isomerase: pgi.
D-Glucose 1-phosphate <=> D-Glucose 6-phosphate (R08639, EC 5.4.2.2). Catalysed by phosphoglucomutase: METEAL_23020.
D-Glucose 6-phosphate <=> D-Glucose. ATP + D-Glucose <=> ADP + D-Glucose 6-phosphate (R00299, EC 2.7.1.2). Catalysed by glucokinase: glk (METEAL_11530).
D-Glucose 6-phosphate <=> D-Fructose 6-phosphate (R00771, EC 5.3.1.9). Catalysed by glucose-6-phosphate isomerase: pgi.
1D-myo-Inositol 3-phosphate <=> myo-Inositol. 1D-myo-Inositol 3-phosphate + H2O <=> myo-Inositol + Orthophosphate (R01187, EC 3.1.3.25). Catalysed by myo-inositol-1(or 4)-monophosphatase: suhB (METEAL_30910).
Starch <=> D-Glucose 1-phosphate. Starch + Orthophosphate <=> Amylose + D-Glucose 1-phosphate (R02111, EC 2.4.1.1). Catalysed by glycogen phosphorylase: METEAL_11630, METEAL_16990; pullulanase: METEAL_11640.
Starch <=> Maltose + Dextrin. Starch <=> Dextrin + Maltose (R02112, EC 3.2.1.1). Catalysed by alpha-amylase: METEAL_11620.
Maltodextrin <=> Maltose. Maltodextrin + H2O <=> Maltose (R11262, EC 3.2.1.1). Catalysed by alpha-amylase: METEAL_11620.
L-Homoserine <=> O-Succinyl-L-homoserine. Succinyl-CoA + L-Homoserine <=> CoA + O-Succinyl-L-homoserine (R01777, EC 2.3.1.46). Catalysed by homoserine O-acetyltransferase/O-succinyltransferase: metX (METEAL_02180).
Succinate <=> Succinyl-CoA. ATP + Succinate + CoA <=> ADP + Orthophosphate + Succinyl-CoA (R00405, EC 6.2.1.5). Catalysed by succinyl-CoA synthetase alpha subunit: sucD (METEAL_22560); succinyl-CoA synthetase beta subunit: sucC (METEAL_22580).
Succinate <=> Fumarate. Quinone + Succinate <=> Hydroquinone + Fumarate (R02164, EC 1.3.5.1). Catalysed by succinate dehydrogenase flavoprotein subunit: sdhA (METEAL_22480); succinate dehydrogenase iron-sulfur subunit: METEAL_22490; succinate dehydrogenase cytochrome b subunit: sdhC (METEAL_22470).
Succinate <=> Fumarate. Succinate + 2 Ferricytochrome c <=> Fumarate + 2 Ferrocytochrome c (R13137, EC 1.3.2.4). Catalysed by fumarate reductase (cytochrome): METEAL_10940.
L-Threonine <=> Glycine. L-Threonine <=> Glycine + Acetaldehyde (R00751, EC 4.1.2.48). Catalysed by threonine aldolase: ltaA (METEAL_20540).
L-Threonine <=> 2-Oxobutanoate. L-Threonine <=> 2-Oxobutanoate + Ammonia (R00996, EC 4.3.1.19). Catalysed by threonine dehydratase: ilvA.
Penicillin <=> Penicilloic acid. Penicillin + H2O <=> Penicilloic acid (R06363, EC 3.5.2.6). Catalysed by beta-lactamase class A: METEAL_16660, METEAL_20180.
Fe-coproporphyrin III <=> Coproporphyrin III. Fe-coproporphyrin III + 2 H+ <=> Coproporphyrin III + Fe2+ (R11329, EC 4.99.1.9). Catalysed by protoporphyrin/coproporphyrin ferrochelatase: hemH.
Aminofructose 6-phosphate <=> Iminoerythrose 4-phosphate. Aminofructose 6-phosphate + D-Ribose 5-phosphate <=> Iminoerythrose 4-phosphate + Sedoheptulose 7-phosphate (R06590, EC 2.2.1.1). Catalysed by transketolase: tkt.
AMP <=> ADP. ATP + AMP <=> 2 ADP (R00127, EC 2.7.4.3). Catalysed by adenylate kinase: adk_1 (METEAL_02970), adk_2 (METEAL_29720).
IMP <=> 1-(5'-Phosphoribosyl)-5-formamido-4-imidazolecarboxamide. IMP + H2O <=> 1-(5'-Phosphoribosyl)-5-formamido-4-imidazolecarboxamide (R01127, EC 3.5.4.10). Catalysed by phosphoribosylaminoimidazolecarboxamide formyltransferase / IMP cyclohydrolase: purH (METEAL_39370).
IMP <=> Xanthosine 5'-phosphate. IMP + NAD+ + H2O <=> Xanthosine 5'-phosphate + NADH + H+ (R01130, EC 1.1.1.205). Catalysed by IMP dehydrogenase: guaB (METEAL_30010), METEAL_31120.
Xanthosine 5'-phosphate <=> Xanthine. Xanthosine 5'-phosphate + Diphosphate <=> Xanthine + 5-Phospho-alpha-D-ribose 1-diphosphate (R02142, EC 2.4.2.8). Catalysed by hypoxanthine phosphoribosyltransferase: hpt (METEAL_25330).
Xanthosine 5'-phosphate <=> Xanthosine. Xanthosine 5'-phosphate + H2O <=> Xanthosine + Orthophosphate (R02719, EC 3.1.3.5). Catalysed by 5'-nucleotidase: METEAL_24720; 5'/3'-nucleotidase: surE (METEAL_33830).
Xanthosine <=> Xanthine. Xanthosine + Orthophosphate <=> Xanthine + alpha-D-Ribose 1-phosphate (R02297, EC 2.4.2.1). Catalysed by purine-nucleoside phosphorylase: punA (METEAL_01790).
L-Asparagine <=> L-Aspartate. L-Asparagine + H2O <=> L-Aspartate + Ammonia (R00485, EC 3.5.1.1). Catalysed by L-asparaginase: METEAL_35730; L-asparaginase / beta-aspartyl-peptidase: ansA (METEAL_18320).
L-Asparagine <=> L-Aspartate. ATP + L-Aspartate + L-Glutamine + H2O <=> AMP + Diphosphate + L-Asparagine + L-Glutamate (R00578, EC 6.3.5.4). Catalysed by asparagine synthase (glutamine-hydrolysing): asnB_1 (METEAL_32600), asnB_2 (METEAL_33010).
N-Acetylornithine <=> L-Ornithine. N-Acetylornithine + H2O <=> Acetate + L-Ornithine (R00669, EC 3.5.1.16). Catalysed by acetylornithine deacetylase: METEAL_32750.
(S)-Lactate <=> Pyruvate. (S)-Lactate + NAD+ <=> Pyruvate + NADH + H+ (R00703, EC 1.1.1.27). Catalysed by L-lactate dehydrogenase: ldh1 (METEAL_24310).
Ethanol <=> Acetaldehyde. Ethanol + NADP+ <=> Acetaldehyde + NADPH + H+ (R00746, EC 1.1.1.2). Catalysed by alcohol dehydrogenase (NADP+): METEAL_38340.
Ethanol <=> Acetaldehyde. Ethanol + NAD+ <=> Acetaldehyde + NADH + H+ (R00754, EC 1.1.1.1). Catalysed by acetaldehyde dehydrogenase / alcohol dehydrogenase: METEAL_13290.
5-Phosphoribosylamine <=> 5-Phospho-alpha-D-ribose 1-diphosphate. 5-Phosphoribosylamine + Diphosphate + L-Glutamate <=> L-Glutamine + 5-Phospho-alpha-D-ribose 1-diphosphate + H2O (R01072, EC 2.4.2.14). Catalysed by amidophosphoribosyltransferase: purF (METEAL_28200).
L-Leucine <=> 4-Methyl-2-oxopentanoate. L-Leucine + 2-Oxoglutarate <=> 4-Methyl-2-oxopentanoate + L-Glutamate (R01090, EC 2.6.1.42). Catalysed by branched-chain amino acid aminotransferase: ilvE.
Butanoyl-CoA <=> Crotonoyl-CoA. Butanoyl-CoA + FAD <=> FADH2 + Crotonoyl-CoA (R01175, EC 1.3.8.1). Catalysed by butyryl-CoA dehydrogenase: METEAL_11960, METEAL_24470.
beta-D-Glucose <=> beta-D-Glucose 6-phosphate. ATP + beta-D-Glucose <=> ADP + beta-D-Glucose 6-phosphate (R01600, EC 2.7.1.2). Catalysed by glucokinase: glk.
Apo-[acyl-carrier protein] <=> Acyl-carrier protein. CoA + Apo-[acyl-carrier protein] <=> Adenosine 3',5'-bisphosphate + Acyl-carrier protein (R01625, EC 2.7.8.7). Catalysed by holo-[acyl-carrier protein] synthase: acpS (METEAL_31480).
alpha-D-Glucose <=> alpha-D-Glucose 6-phosphate. ATP + alpha-D-Glucose <=> ADP + alpha-D-Glucose 6-phosphate (R01786, EC 2.7.1.2). Catalysed by glucokinase: glk.
(S)-3-Hydroxybutanoyl-CoA <=> Acetoacetyl-CoA. (S)-3-Hydroxybutanoyl-CoA + NAD+ <=> Acetoacetyl-CoA + NADH + H+ (R01975, EC 1.1.1.35). Catalysed by 3-hydroxyacyl-CoA dehydrogenase / enoyl-CoA hydratase / 3-hydroxybutyryl-CoA epimerase / enoyl-CoA isomerase: fadB (METEAL_11260).
N-Acetylornithine <=> N-Acetyl-L-glutamate 5-semialdehyde. N-Acetylornithine + 2-Oxoglutarate <=> N-Acetyl-L-glutamate 5-semialdehyde + L-Glutamate (R02283, EC 2.6.1.11). Catalysed by acetylornithine/N-succinyldiaminopimelate aminotransferase: argD (METEAL_32780).
Prunasin <=> Mandelonitrile. Prunasin + H2O <=> Mandelonitrile + D-Glucose (R02558, EC 3.2.1.21). Catalysed by beta-glucosidase: METEAL_08610.
Prunasin <=> Amygdalin. Prunasin + D-Glucose <=> Amygdalin + H2O (R02985, EC 3.2.1.21). Catalysed by beta-glucosidase: METEAL_08610.
(S)-3-Hydroxybutanoyl-CoA <=> Crotonoyl-CoA. (S)-3-Hydroxybutanoyl-CoA <=> Crotonoyl-CoA + H2O (R03026, EC 4.2.1.150, 4.2.1.17). Catalysed by short-chain-enoyl-CoA hydratase: METEAL_04110; 3-hydroxyacyl-CoA dehydrogenase / enoyl-CoA hydratase / 3-hydroxybutyryl-CoA epimerase / enoyl-CoA isomerase: fadB.
(S)-2-Methylbutanoyl-CoA <=> 2-Methylbut-2-enoyl-CoA. (S)-2-Methylbutanoyl-CoA + Acceptor <=> 2-Methylbut-2-enoyl-CoA + Reduced acceptor (R03172, EC 1.3.8.1). Catalysed by butyryl-CoA dehydrogenase: METEAL_11960, METEAL_24470.
5-Phosphoribosylamine <=> 5'-Phosphoribosylglycinamide. ATP + 5-Phosphoribosylamine + Glycine <=> ADP + Orthophosphate + 5'-Phosphoribosylglycinamide (R04144, EC 6.3.4.13). Catalysed by phosphoribosylamine---glycine ligase: purD (METEAL_18300).
5'-Phosphoribosylglycinamide <=> 5'-Phosphoribosyl-N-formylglycinamide. 10-Formyltetrahydrofolate + 5'-Phosphoribosylglycinamide <=> Tetrahydrofolate + 5'-Phosphoribosyl-N-formylglycinamide (R04325, EC 2.1.2.2). Catalysed by phosphoribosylglycinamide formyltransferase 1: purN (METEAL_15920).
5'-Phosphoribosyl-N-formylglycinamide <=> 2-(Formamido)-N1-(5'-phosphoribosyl)acetamidine. ATP + 5'-Phosphoribosyl-N-formylglycinamide + L-Glutamine + H2O <=> ADP + Orthophosphate + 2-(Formamido)-N1-(5'-phosphoribosyl)acetamidine + L-Glutamate (R04463, EC 6.3.5.3). Catalysed by phosphoribosylformylglycinamidine synthase: purQ_purL (METEAL_04820).
2-(Formamido)-N1-(5'-phosphoribosyl)acetamidine <=> Aminoimidazole ribotide. ATP + 2-(Formamido)-N1-(5'-phosphoribosyl)acetamidine <=> ADP + Orthophosphate + Aminoimidazole ribotide (R04208, EC 6.3.3.1). Catalysed by phosphoribosylformylglycinamidine cyclo-ligase: purM (METEAL_09900).
5-Carboxyamino-1-(5-phospho-D-ribosyl)imidazole <=> 1-(5-Phospho-D-ribosyl)-5-amino-4-imidazolecarboxylate (R07405, EC 5.4.99.18). Catalysed by 5-(carboxyamino)imidazole ribonucleotide mutase: purE (METEAL_16640).
1-(5-Phospho-D-ribosyl)-5-amino-4-imidazolecarboxylate <=> 1-(5'-Phosphoribosyl)-5-amino-4-(N-succinocarboxamide)-imidazole. ATP + 1-(5-Phospho-D-ribosyl)-5-amino-4-imidazolecarboxylate + L-Aspartate <=> ADP + Orthophosphate + 1-(5'-Phosphoribosyl)-5-amino-4-(N-succinocarboxamide)-imidazole (R04591, EC 6.3.2.6). Catalysed by phosphoribosylaminoimidazole-succinocarboxamide synthase: purC (METEAL_03120).
1-(5'-Phosphoribosyl)-5-amino-4-(N-succinocarboxamide)-imidazole <=> 1-(5'-Phosphoribosyl)-5-amino-4-imidazolecarboxamide. 1-(5'-Phosphoribosyl)-5-amino-4-(N-succinocarboxamide)-imidazole <=> Fumarate + 1-(5'-Phosphoribosyl)-5-amino-4-imidazolecarboxamide (R04559, EC 4.3.2.2). Catalysed by adenylosuccinate lyase: METEAL_00100.
1-(5'-Phosphoribosyl)-5-amino-4-imidazolecarboxamide <=> 1-(5'-Phosphoribosyl)-5-formamido-4-imidazolecarboxamide. 10-Formyltetrahydrofolate + 1-(5'-Phosphoribosyl)-5-amino-4-imidazolecarboxamide <=> Tetrahydrofolate + 1-(5'-Phosphoribosyl)-5-formamido-4-imidazolecarboxamide (R04560, EC 2.1.2.3). Catalysed by phosphoribosylaminoimidazolecarboxamide formyltransferase / IMP cyclohydrolase: purH.
(2S,3S)-3-Hydroxy-2-methylbutanoyl-CoA <=> 2-Methylacetoacetyl-CoA. (2S,3S)-3-Hydroxy-2-methylbutanoyl-CoA + NAD+ <=> 2-Methylacetoacetyl-CoA + NADH + H+ (R04203, EC 1.1.1.35). Catalysed by 3-hydroxyacyl-CoA dehydrogenase / enoyl-CoA hydratase / 3-hydroxybutyryl-CoA epimerase / enoyl-CoA isomerase: fadB.
(2S,3S)-3-Hydroxy-2-methylbutanoyl-CoA <=> 2-Methylbut-2-enoyl-CoA. (2S,3S)-3-Hydroxy-2-methylbutanoyl-CoA <=> 2-Methylbut-2-enoyl-CoA + H2O (R04204, EC 4.2.1.17). Catalysed by 3-hydroxyacyl-CoA dehydrogenase / enoyl-CoA hydratase / 3-hydroxybutyryl-CoA epimerase / enoyl-CoA isomerase: fadB.
2-Octaprenyl-6-methoxy-1,4-benzoquinone <=> 2-Octaprenyl-3-methyl-6-methoxy-1,4-benzoquinone. 2-Octaprenyl-6-methoxy-1,4-benzoquinone + S-Adenosyl-L-methionine <=> 2-Octaprenyl-3-methyl-6-methoxy-1,4-benzoquinone + S-Adenosyl-L-homocysteine (R04990). Catalysed by demethylmenaquinone methyltransferase / 2-methoxy-6-polyprenyl-1,4-benzoquinol methylase: menG.
Very-long-chain acyl-CoA <=> Very-long-chain alpha-carboxyacyl-CoA. ATP + Very-long-chain acyl-CoA + HCO3- <=> ADP + Orthophosphate + Very-long-chain alpha-carboxyacyl-CoA (R13256, EC 6.4.1.-). Catalysed by acetyl-CoA/propionyl-CoA/long-chain acyl-CoA carboxylase, biotin carboxylase, biotin carboxyl carrier protein: METEAL_11920.
UDP-glucose <=> D-Glucose 1-phosphate. UTP + D-Glucose 1-phosphate <=> Diphosphate + UDP-glucose (R00289, EC 2.7.7.9). Catalysed by UTP--glucose-1-phosphate uridylyltransferase: METEAL_40570.
D-Fructose <=> D-Fructose 6-phosphate. ATP + D-Fructose <=> ADP + D-Fructose 6-phosphate (R00760, EC 2.7.1.4). Catalysed by fructokinase: METEAL_41360.
UDP-glucose <=> Sucrose 6'-phosphate. UDP-glucose + D-Fructose 6-phosphate <=> UDP + Sucrose 6'-phosphate (R00766, EC 2.4.1.14). Catalysed by sucrose-phosphate synthase: sps (METEAL_06500).
Sucrose <=> D-Fructose. Sucrose + H2O <=> D-Fructose + D-Glucose (R00801, EC 3.2.1.20). Catalysed by alpha-glucosidase: aglA (METEAL_11540).
(S)-3-Methyl-2-oxopentanoic acid + Enzyme N6-(lipoyl)lysine <=> [Dihydrolipoyllysine-residue (2-methylpropanoyl)transferase] S-(2-methylbutanoyl)dihydrolipoyllysine + CO2 (R04225, EC 1.2.4.4). Catalysed by 2-oxoisovalerate dehydrogenase E1 component: METEAL_05610, METEAL_30890.
Enzyme N6-(dihydrolipoyl)lysine + NAD+ <=> Enzyme N6-(lipoyl)lysine + NADH + H+ (R07618, EC 1.8.1.4). Catalysed by dihydrolipoyl dehydrogenase: METEAL_39320.

[Other genes on the map]
ppdK (METEAL_26780): pyruvate, phosphate dikinase [K01006; EC 2.7.9.1]
plsX (METEAL_41700): phosphate acyltransferase [K03621; EC 2.3.1.274]
argC1 (METEAL_32710): N-acetyl-gamma-glutamyl-phosphate/N-acetyl-gamma-aminoadipyl-phosphate reductase [K05829; EC 1.2.1.103, 1.2.1.106]
METEAL_08080: apolipoprotein acyltransferase [K12251; EC 3.5.1.53]

[Modules complete in this genome]
Valine/isoleucine biosynthesis, pyruvate => valine / 2-oxobutanoate => isoleucine (M00019)
Cysteine biosynthesis, serine => cysteine (M00021)
Tryptophan biosynthesis, chorismate => tryptophan (M00023)
Pantothenate biosynthesis, valine/L-aspartate => pantothenate (M00119)
Threonine biosynthesis, aspartate => homoserine => threonine (M00018)
Leucine biosynthesis, 2-oxoisovalerate => 2-oxoisocaproate (M00432)
dTDP-L-Rha biosynthesis, Glc-1P => dTDP-L-Rha (M00793)
Kanosamine biosynthesis, glucose-6P => kanosamine (M00877)

[Related pathways]
Glycolysis / Gluconeogenesis; Citrate cycle (TCA cycle); Pentose phosphate pathway; Ubiquinone and other terpenoid-quinone biosynthesis; Arginine biosynthesis; Purine metabolism; Alanine, aspartate and glutamate metabolism; Glycine, serine and threonine metabolism; Monobactam biosynthesis; Cysteine and methionine metabolism; Valine, leucine and isoleucine degradation; Valine, leucine and isoleucine biosynthesis; Lysine biosynthesis; Carbapenem biosynthesis; Histidine metabolism; Tryptophan metabolism; Phenylalanine, tyrosine and tryptophan biosynthesis; Novobiocin biosynthesis; Cyanoamino acid metabolism; Starch and sucrose metabolism; Streptomycin biosynthesis; Polyketide sugar unit biosynthesis; Acarbose and validamycin biosynthesis; Glycerophospholipid metabolism; alpha-Linolenic acid metabolism; Glyoxylate and dicarboxylate metabolism; Butanoate metabolism; Riboflavin metabolism; Pantothenate and CoA biosynthesis; Porphyrin metabolism; Terpenoid backbone biosynthesis; Biosynthesis of various antibiotics; Biosynthesis of various plant secondary metabolites
